Pathway: Pentose and glucuronate interconversions - Pseudomonas sp. J380
KEGG pathway pssj00040
Organism: Pseudomonas sp. J380
Derived from the reference map by orthology, which does not show that the pathway is active here.
Only part of this genome's gene assignments is listed here.
Class: Metabolism > Carbohydrate metabolism

## Reactions
  D-Xylulose <=> D-Xylulose 5-phosphate. ATP + D-Xylulose <=> ADP + D-Xylulose 5-phosphate (R01639, EC 2.7.1.17). Catalysed by xylulokinase: xylB (FXO12_05780).
